EMBL GEMs Fournierella massiliensis AM2: Pentose phosphate pathway
Organism: Fournierella massiliensis AM2
8 reactions and 9 genes.
The model file names no subsystems; reactions are grouped by the subsystem or pathway that their identifiers have in BiGG, VMH, KEGG or MetaCyc, so a group may be only a fragment of its pathway.

reaction | equation | compartment | EC | gene rule | PMID
Glucose 6 phosphate isomerase | D-Glucose 6-phosphate <=> Beta D glucose 6 phosphate | cytosol | 5.3.1.9 | WP_058967241.1 | -
Ribose-5-phosphate isomerase | Alpha-D-Ribose 5-phosphate <=> D-Ribulose 5-phosphate | cytosol | 5.3.1.6 | rpiB | -
Ribulose 5-phosphate 3-epimerase | D-Ribulose 5-phosphate <=> D-Xylulose 5-phosphate | cytosol | 5.1.3.1 | rpe | -
Transketolase | Alpha-D-Ribose 5-phosphate + D-Xylulose 5-phosphate <=> Glyceraldehyde 3-phosphate + Sedoheptulose 7-phosphate | cytosol | 2.2.1.1 | ACESYO_RS03795 and ACESYO_RS03800 | -
Transaldolase | Glyceraldehyde 3-phosphate + Sedoheptulose 7-phosphate <=> D-Erythrose 4-phosphate + D-Fructose 6-phosphate | cytosol | 2.2.1.2 | fsa | -
Sedoheptulose 1,7-bisphosphate D-glyceraldehyde-3-phosphate-lyase | Sedoheptulose 1,7-bisphosphate <=> Dihydroxyacetone phosphate + D-Erythrose 4-phosphate | cytosol | 4.1.2.13 | - | -
Transketolase | D-Erythrose 4-phosphate + D-Xylulose 5-phosphate <=> D-Fructose 6-phosphate + Glyceraldehyde 3-phosphate | cytosol | 2.2.1.1 | ACESYO_RS03795 and ACESYO_RS03800 | -
Phosphofructokinase (s7p) | ATP + Sedoheptulose 7-phosphate => ADP + H+ + Sedoheptulose 1,7-bisphosphate | cytosol | 2.7.1.11 | pfkA or WP_058963561.1 or WP_058965893.1 | -

Genes: WP_058967241.1, pfkA, WP_058963561.1, WP_058965893.1, rpe, rpiB, fsa, ACESYO_RS03795, ACESYO_RS03800